One subsystem of blankName (saracardoso/Metabolic_Models), a genome-scale metabolic model of Homo sapiens: 38 reactions and 31 genes.

reaction | equation | compartment | EC | gene rule | PMID
MAR04122 | H2O + 2 NAD+ + UDP-glucose → 3 H+ + 2 NADH + UDP-glucuronate | cytosol | 1.1.1.22 | UGDH | 9737970, 9850599
MAR04837 | H2O + trehalose → 2 glucose | extracellular | 3.2.1.28 | TREH or PGGHG | 5125320, 8222277, 8773341, 9427547 Closed in the default model.
MAR09727 | UDP-glucose → H+ + UDP + glycogen | cytosol | 2.4.1.11 | GYS1 or GYS2 or PPP1R3C or PPP1R3B | -
MAR08568 | H2O + maltodecaose → fructose + maltononaose | cytosol | 3.2.1.1 | LYZL1 or AMY1B or AMY1C or AMY1A or AMY2B or AMY2A | - Closed in the default model.
MAR08570 | 2 H2O + maltononaose → 2 fructose + maltoheptaose | cytosol | 3.2.1.1 | LYZL1 or AMY1B or AMY1C or AMY1A or AMY2B or AMY2A | - Closed in the default model.
MAR08572 | H2O + maltoheptaose → fructose + maltohexaose | cytosol | 3.2.1.1 | LYZL1 or AMY1B or AMY1C or AMY1A or AMY2B or AMY2A | - Closed in the default model.
MAR08574 | H2O + maltohexaose → fructose + maltopentaose | cytosol | 3.2.1.1 | LYZL1 or AMY1B or AMY1C or AMY1A or AMY2B or AMY2A | - Closed in the default model.
MAR08576 | H2O + maltopentaose → fructose + maltotetraose | cytosol | 3.2.1.1 | LYZL1 or AMY1B or AMY1C or AMY1A or AMY2B or AMY2A | - Closed in the default model.
MAR08578 | H2O + maltotetraose → fructose + maltotriose | cytosol | 3.2.1.1 | LYZL1 or AMY1B or AMY1C or AMY1A or AMY2B or AMY2A | -
MAR08591 | H2O + maltotriose → glucose + maltose | cytosol | 3.2.1.20 | GANC or MGAM | - Closed in the default model.
MAR08582 | H2O + maltose → 2 fructose | cytosol | 3.2.1.1 | LYZL1 or AMY1B or AMY1C or AMY1A or AMY2B or AMY2A | - Closed in the default model.
MAR08587 | H2O + maltose → 2 glucose | cytosol | 3.2.1.20 | GANC or MGAM | - Closed in the default model.
MAR08580 | H2O + maltotriose → fructose + maltose | cytosol | 3.2.1.1 | LYZL1 or AMY1B or AMY1C or AMY1A or AMY2B or AMY2A | - Closed in the default model.
MAR08569 | H2O + maltodecaose → glucose + maltononaose | extracellular | 3.2.1.1 | LYZL1 or AMY1B or AMY1C or AMY1A or AMY2B or AMY2A | - Closed in the default model.
MAR08571 | 2 H2O + maltononaose → 2 glucose + maltoheptaose | extracellular | 3.2.1.1 | LYZL1 or AMY1B or AMY1C or AMY1A or AMY2B or AMY2A | - Closed in the default model.
MAR08573 | H2O + maltoheptaose → glucose + maltohexaose | extracellular | 3.2.1.1 | LYZL1 or AMY1B or AMY1C or AMY1A or AMY2B or AMY2A | - Closed in the default model.
MAR08575 | H2O + maltohexaose → glucose + maltopentaose | extracellular | 3.2.1.1 | LYZL1 or AMY1B or AMY1C or AMY1A or AMY2B or AMY2A | - Closed in the default model.
MAR08577 | H2O + maltopentaose → glucose + maltotetraose | extracellular | 3.2.1.1 | LYZL1 or AMY1B or AMY1C or AMY1A or AMY2B or AMY2A | - Closed in the default model.
MAR08579 | H2O + maltotetraose → glucose + maltotriose | extracellular | 3.2.1.1 | LYZL1 or AMY1B or AMY1C or AMY1A or AMY2B or AMY2A | - Closed in the default model.
MAR08581 | H2O + maltotriose → glucose + maltose | extracellular | 3.2.1.1 | LYZL1 or AMY1B or AMY1C or AMY1A or AMY2B or AMY2A | - Closed in the default model.
MAR03989 | H2O + maltose → 2 glucose | extracellular | 3.2.1.20 | CAPN3 or GAA or GANC or MGAM | 1885588, 2141837, 3128290, 6362728, 7358666 Closed in the default model.
MAR08592 | H2O + maltotriose → glucose + maltose | lysosome | 3.2.1.20 | GAA | -
MAR08589 | H2O + maltose → 2 glucose | lysosome | 3.2.1.20 | GAA | -
MAR08583 | 8 H2O + starch structure 1 → 8 glucose + starch structure 2 | extracellular | 3.2.1.3 | MGAM | - Closed in the default model.
MAR08584 | H2O + starch structure 2 → glucose + maltose | extracellular | 3.2.1.10 | SI | - Closed in the default model.
Alpha-Amylase, Extracellular (Glygn2 -> Glygn4) | 8 H2O + glycogenin G4G7 → 8 glucose + Glycogen, Structure 4 (Glycogenin-1,6-{2[1,4-Glc], [1,4-Glc]}) | extracellular | 3.2.1.1 | (SLC7A9 and SLC3A1) or SLC3A2 or AMY1B or AMY1C or AMY1A or AMY2B or AMY2A | - Closed in the default model.
Oligo-1, 6-Glucosidase (Glygn4 -> Glygn5), Extracellular | H2O + Glycogen, Structure 4 (Glycogenin-1,6-{2[1,4-Glc], [1,4-Glc]}) → glucose + Glycogen, Structure 5 (Glycogenin-2[1,4-Glc]) | extracellular | 3.2.1.10 | SI | - Closed in the default model.
Alpha, Alpha-Trehalase | H2O + trehalose → 2 glucose | cytosol | 3.2.1.28 | TREH or PGGHG | - Closed in the default model.
UDPglucose Pyrophosphohydrolase | H2O + UDP-glucose → 2 H+ + UMP + glucose-1-phosphate | extracellular | 3.6.1.45 | ENPP3 or ENPP1 | 11579996, 11946484, 12429023, 12846830, 1315502, 2822037, 2848456, 3001038, 4403504, 7532398, 7860751, 8001561
MAR05395 | glycogenin + 8 UDP-glucose → glycogenin G8 + 8 H+ + 8 UDP | cytosol | 2.4.1.186 | GYG2 or GYG1 | 12133002, 4475632, 5810070
MAR05396 | glycogenin G8 + 3 UDP-glucose → glycogenin G11 + 3 H+ + 3 UDP | cytosol | 2.4.1.11 | GYG2 or GYS1 or GYS2 or GYG1 | 12133002, 4475632, 5810070
MAR05397 | glycogenin G11 → glycogenin G4G7 | cytosol | 2.4.1.18 | GBE1 | 12133002, 4475632, 5810070
MAR05398 | glycogenin G4G7 + 3 Pi → 3 glucose-1-phosphate + glycogenin G4G4 | cytosol | 2.4.1.1 | PYGM or PYGL or PYGB | 12133002, 4475632, 5810070
MAR08585 | 1,3-bisphospho-D-glycerate + glucose-1-phosphate → 3-phospho-D-glycerate + glucose-1,6-bisphosphate | cytosol | 2.7.1.106 | PGM2L1 | -
MAR05399 | glycogenin G4G4 → glycogenin G7G1 | cytosol | 2.4.1.25 | AGL | 12133002, 4475632, 5810070
MAR05400 | glycogenin G7G1 + H2O → glucose + glycogenin G7 | cytosol | 3.2.1.33 | AGL | 12133002, 4475632, 5810070
MAR05401 | glycogenin G7 + 7 Pi → 7 glucose-1-phosphate + glycogenin | cytosol | 2.4.1.1 | PYGM or PYGL or PYGB | 12133002, 4475632, 5810070
Glycogen Debranching Enzyme | glycogenin G4G4 + H2O → glucose + glycogenin G7 | cytosol | 3.2.1.33 | AGL | 1374391

Genes: CAPN3, GAA, GANC, MGAM, UGDH, TREH, PGGHG, GYG2, GYG1, GYS1, GYS2, PPP1R3C, PPP1R3B, GBE1, PYGM, PYGL, PYGB, AGL, LYZL1, AMY1B, AMY1C, AMY1A, AMY2B, AMY2A, SI, PGM2L1, SLC7A9, SLC3A1, SLC3A2, ENPP3, ENPP1

Subsystem: Starch and sucrose metabolism